GCF_003149285.1 (pascalaldo/bigg_models_data): genome-scale metabolic model of an organism or community that the file does not name
File GCF_003149285.1.xml in the GitHub repository pascalaldo/bigg_models_data.

The model has 1353 reactions, 847 metabolites and 909 genes. Metabolites by compartment: cytosol 585, extracellular space 182, periplasm 80.
The model file names no subsystems; reactions are grouped by the subsystem or pathway that their identifiers have in BiGG, VMH, KEGG or MetaCyc, so a group may be only a fragment of its pathway.

Subsystems (reactions, genes):
- Reactions with no subsystem: 191, 8
- Transport: 125, 173
- Nucleotide Salvage Pathway: 91, 86
- Alternate Carbon Metabolism: 81, 114
- Cofactor and Prosthetic Group Biosynthesis: 78, 74
- Transport, Inner Membrane: 54, 60
- Nucleotide Metabolism: 43, 14
- Transport, extracellular: 27, 50
- Inorganic Ion Transport and Metabolism: 27, 22
- Amino Acid Metabolism: 26, 6
- Glycolysis / Gluconeogenesis: 25, 39
- Purine and Pyrimidine Biosynthesis: 22, 30
- Methionine Metabolism: 21, 29
- Arginine and proline metabolism: 20, 18
- Transport, Outer Membrane Porin: 20, 2
- Tyrosine, Tryptophan, and Phenylalanine Metabolism: 19, 24
- Pyrimidine metabolism: 19, 8
- Cell Envelope Biosynthesis: 18, 24
- Valine, leucine, and isoleucine metabolism: 17, 15
- Murein Recycling: 15, 10
- Transport, Outer Membrane: 14, 0
- Pentose phosphate pathway: 14, 36
- Pyruvate metabolism: 13, 26
- Threonine and Lysine Metabolism: 13, 20
- Butanoate metabolism: 12, 9
- Cofactor and Prosthetic Group Metabolism: 12, 16
- ATP-driven transport: 12, 20
- Histidine metabolism: 11, 13
- Glycerophospholipid metabolism: 11, 9
- Murein Biosynthesis: 11, 6
- Starch and sucrose metabolism: 9, 10
- Amino acids and related molecules: 9, 8
- Alanine and Aspartate Metabolism: 9, 15
- Carbohydrates and related molecules: 9, 9
- Secondary transporters: 9, 7
- Glycine and Serine Metabolism: 9, 15
- Carbohydrate Metabolism: 8, 9
- Fructose and mannose metabolism: 8, 13
- Citric Acid Cycle: 8, 6
- Transport, ABC system: 8, 3
- Nucleotides and nucleic acids: 7, 3
- Purine metabolism: 7, 4
- Oxidative Phosphorylation: 7, 17
- Metabolite Repair: 7, 1
- PEP-dependent transporter: 6, 26
- Folate Metabolism: 6, 5
- Glutamate metabolism: 6, 12
- Membrane Lipid Metabolism: 5, 11
- Fatty Acid Degradation: 5, 1
- Cysteine Metabolism: 5, 15
- Phenylalanine, tyrosine and tryptophan biosynthesis: 5, 4
- Alternate Carbon and Nitrogen source, Dipeptide Metabolism: 5, 1
- Transport of unknown mechanism: 5, 0
- Central Metabolism: 4, 4
- Exchange and demand reactions: 4, 0
- Lipids: 4, 4
- PHAs Metabolism: 4, 0
- Lysine biosynthesis: 4, 3
- Galactose metabolism: 4, 4
- Alanine, aspartate and glutamate metabolism: 3, 1
- Nucleotides: 3, 2
- TCA cycle: 3, 2
- Stickland Reaction: 3, 3
- Glycerolipid metabolism: 3, 3
- Glycine, serine and threonine metabolism: 3, 2
- Nicotinate and nicotinamide metabolism: 3, 2
- NAD Metabolism: 3, 6
- Valine, leucine and isoleucine degradation: 3, 3
- Lipid Metabolism: 3, 3
- Anaplerotic Reactions: 3, 3
- Cell Wall/Membrane/Envelope Metabolism: 3, 3
- Phosphonate and phosphate metabolism: 3, 4
- Fatty Acid Metabolism: 2, 1
- Energy Production and Conversion: 2, 2
- aminophosphonate metabolism: 2, 1
- Purine metabolism (De novo): 2, 2
- Vitamin B12 and protoheme metabolism: 2, 1
- Aromatic Compound degradation: 2, 0
- Folate biosynthesis: 2, 0
- Iron uptake and metabolism: 2, 0
- Oxidoreduction of electron transfer metabolites: 2, 3
- Alternate Carbon source: 2, 4
- Glyoxylate Metabolism: 2, 3
- Amino acid metabolism: Valine, Leucine and Isoleucine biosynthesis: 2, 1
- Biomass and maintenance functions: 2, 1
- Aminosugar metabolism: 2, 1
- Alternate Carbon: 1, 1
- Pantothenate and CoA biosynthesis: 1, 0
- Aromatic Acid Breakdown: 1, 1
- Riboflavin metabolism: 1, 3
- Alternate Carbon, Butanediol Metabolism: 1, 2
- Coenzymes and prosthetic groups: 1, 1
- IMP Biosynthesis: 1, 1
- Cofactor and Prosthetic Group Biosynthesis, Pantothenate and CoA Biosynthesis: 1, 1
- ROS Detoxification: 1, 1
- Cell Envelope Biosynthesis, Cellulose Metabolism: 1, 0
- Alternate Carbon and Nitrogen source, Amines and Polyamines Metabolism: 1, 1
- Energy Metabolism: 1, 1
- Transport, solvent extrusion: 1, 1
- Phosphate and sulfur: 1, 0
- Membrane bioenergetics: 1, 1
- Cholesterol metabolism: 1, 1
- Putative Transporters: 1, 1
- Glutathione metabolism: 1, 1
- Nitrite metabolism: 1, 1
- Glyoxylate and dicarboxylate metabolism: 1, 1
- Citrate cycle (TCA cycle): 1, 1
- Polyprenyl Metabolism: 1, 0
- Terpenoid backbone biosynthesis: 1, 1
- Methylglyoxal Metabolism: 1, 0
- Inositol phosphate metabolism: 1, 0
- Sulfur metabolism: 1, 0
- Cofactor biosynthesis: Folate biosynthesis: 1, 1
- beta-Alanine metabolism: 1, 1
- Other: 1, 0
- Nitrogen metabolism: 1, 1
- Vitamins and Cofactor Biosynthesis: 1, 1
- CoA Biosynthesis: 1, 1
- Translation: 1, 0
- Raffinose Metabolism: 1, 1
- Thiamine metabolism: 1, 0
- Tryptophan metabolism: 1, 1
- Amino sugar and nucleotide sugar metabolism: 1, 1
- Channel-type facilitator: 1, 3

Biomass reaction Biomass reaction: 0.000223 10-Formyltetrahydrofolate + 0.513689 L-Alanine + 0.000223 S-Adenosyl-L-methionine + 0.295792 L-Arginine + 0.241055 L-Asparagine + 0.241055 L-Aspartate + 54.1248 ATP + 0.005205 Calcium + 0.005205 Chloride + 0.000576 Coenzyme A + 0.0001 Co2+ + 0.133508 CTP + 0.000709 Copper + 0.09158 L-Cysteine + 0.026166 DATP + 0.027017 DCTP + 0.027017 DGTP + 0.026166 DTTP + 0.000223 Flavin adenine dinucleotide oxidized + 0.006715 Fe2+ + 0.007808 Iron (Fe3+) + 0.26316 L-Glutamine + 0.26316 L-Glutamate + 0.612638 Glycine + 0.215096 GTP + 48.6015 H2O + 0.094738 L-Histidine + 0.290529 L-Isoleucine + 0.195193 Potassium + 0.450531 L-Leucine + 0.343161 L-Lysine + 0.153686 L-Methionine + 0.008675 Magnesium + 0.000223 5,10-Methylenetetrahydrofolate + 0.000691 Manganese + 0.0001 Menaquinol 8 + 0.001831 Nicotinamide adenine dinucleotide + 0.000447 Nicotinamide adenine dinucleotide phosphate + 0.185265 L-Phenylalanine + 0.221055 L-Proline + 0.000223 Pyridoxal 5'-phosphate + 0.000223 Riboflavin C17H20N4O6 + 0.215792 L-Serine + 0.004338 Sulfate + 0.000223 5,6,7,8-Tetrahydrofolate + 0.000223 Thiamine diphosphate + 0.253687 L-Threonine + 0.056843 L-Tryptophan + 0.137896 L-Tyrosine + 0.1 Undecaprenyl-diphospho-N-acetylmuramoyl-(N-acetylglucosamine)-L-ala-D-glu-meso-2,6-diaminopimeloyl-D-ala-D-ala + 0.144104 UTP + 0.423162 L-Valine + 0.000341 Zinc => 53.95 ADP + 53.95 H+ + 53.9457 Phosphate + 0.773903 Diphosphate